17428 (SBRG/Pseudomonas_putida_GEMs): Lipopolysaccharide Biosynthesis / Recycling
Organism: an organism or community that the file does not name
11 reactions and 11 genes.
The model file names no subsystems; reactions are grouped by the subsystem or pathway that their identifiers have in BiGG, VMH, KEGG or MetaCyc, so a group may be only a fragment of its pathway.

- D-Arabinose 5-phosphate + H2O + Phosphoenolpyruvate -> 3-Deoxy-D-manno-octulosonate 8-phosphate + Phosphate in the cytosol. 3 deoxy D manno octulosonic acid 8 phosphate synthase (EC 4.1.2.16), encoded by PP_1611.
- H2O + 3-Deoxy-D-manno-octulosonate 8-phosphate -> 3-Deoxy-D-manno-2-octulosonate + Phosphate in the cytosol. 3 deoxy manno octulosonate 8 phosphatase (EC 3.1.3.45), encoded by PP_0956.
- CTP + 3-Deoxy-D-manno-2-octulosonate -> CMP-3-deoxy-D-manno-octulosonate + Diphosphate in the cytosol. 3 deoxy manno octulosonate cytidylyltransferase (EC 2.7.7.38), encoded by PP_1902 or 12633_01462.
- CMP-3-deoxy-D-manno-octulosonate + 2,3,2'3'-Tetrakis(beta-hydroxymyristoyl)-D-glucosaminyl-1,6-beta-D-glucosamine 1,4'-bisphosphate -> CMP + H+ + KDO-lipid IV(A) in the cytosol. 3-deoxy-D-manno-octulosonic acid transferase (EC 2.4.99.12), encoded by 12633_00379 or 12633_00381.
- Sedoheptulose 7-phosphate -> D-Glycero-D-manno-heptose 7-phosphate in the cytosol. sedoheptulose 7 phosphate isomerase (EC 5.3.1.28), encoded by PP_1323.
- ATP + D-Glycero-D-manno-heptose 7-phosphate -> ADP + D-Glycero-D-manno-heptose 1,7-bisphosphate + H+ in the cytosol. D glycero D manno heptose 7 phosphate kinase, encoded by PP_4934.
- D-Glycero-D-manno-heptose 1,7-bisphosphate + H2O -> D-Glycero-D-manno-heptose 1-phosphate + Phosphate in the cytosol. D glycero D manno heptose 1 7 bisphosphate phosphatase, encoded by PP_0059.
- ATP + D-Glycero-D-manno-heptose 1-phosphate + H+ -> ADP-D-glycero-D-manno-heptose + Diphosphate in the cytosol. D glycero D manno hepose 1 phosphate adenyltransferase (EC 2.7.7.70), encoded by PP_4934.
- ADP-D-glycero-D-manno-heptose -> ADP-L-glycero-D-manno-heptose in the cytosol. ADP D glycero D manno heptose epimerase (EC 5.1.3.20), encoded by PP_0501.
- Undecaprenyl phosphate [compartment p] -> Undecaprenyl phosphate [cytosol]. undecaprenyl phosphate transport cytoplasm to periplasm, no gene assigned.
- ATP + Lipid A Disaccharide -> ADP + H+ + 2,3,2'3'-Tetrakis(beta-hydroxymyristoyl)-D-glucosaminyl-1,6-beta-D-glucosamine 1,4'-bisphosphate in the cytosol. Tetraacyldisaccharide 4'kinase (EC 2.7.1.130), encoded by 12633_01460.